One subsystem of modelPP_galactosidase (edkerk/pcSecYeastSpecies), a genome-scale metabolic model of Komagataella phaffii GS115: 6212 reactions and 186 genes (part 29 of 29).
The model file names no subsystems; reactions are grouped by the subsystem or pathway that their identifiers have in BiGG, VMH, KEGG or MetaCyc, so a group may be only a fragment of its pathway.

6005. L-Lactate dehydrogenase, cytosolic/mitochondrial
   2 Ferricytochrome c [mitochondrion] + L-Lactate [cytoplasm] → 2 H+ [cytoplasm] + 2 Ferrocytochrome C [mitochondrion] + Pyruvate [cytoplasm]
   Genes: PAS_chr4_0018

6006. Pyruvate exchange, diffusion
   Pyruvate [cytoplasm] → Pyruvate [extracellular]
   Genes: PAS_chr3_0440

6007. pyruvate transport in via proton symport
   H+ [extracellular] + Pyruvate [extracellular] → H+ [cytoplasm] + Pyruvate [cytoplasm]
   Genes: PAS_chr3_0440 Closed in the default model.

6008. L-Lactate dehydrogenase, cytosolic/mitochondrial
   2 Ferricytochrome c [mitochondrion] + L-Lactate [cytoplasm] → 2 H+ [cytoplasm] + 2 Ferrocytochrome C [mitochondrion] + Pyruvate [cytoplasm]
   Genes: PAS_chr4_0272

6009. D-lactate dehydrogenase, cytosolic/mitochondrial
   2 Ferricytochrome c [mitochondrion] + D-Lactate [cytoplasm] → 2 H+ [cytoplasm] + 2 Ferrocytochrome C [mitochondrion] + Pyruvate [cytoplasm]
   Genes: PAS_chr4_0272

6010. D-lactate dehydrogenase, cytosolic/mitochondrial
   2 Ferricytochrome c [mitochondrion] + D-Lactate [cytoplasm] → 2 H+ [cytoplasm] + 2 Ferrocytochrome C [mitochondrion] + Pyruvate [cytoplasm]
   Genes: PAS_chr4_0018

6011. D-lactate dehydrogenase, cytosolic/mitochondrial
   2 Ferricytochrome c [mitochondrion] + D-Lactate [cytoplasm] → 2 H+ [cytoplasm] + 2 Ferrocytochrome C [mitochondrion] + Pyruvate [cytoplasm]
   Genes: PAS_chr4_0018

6012. D-lactate dehydrogenase, cytosolic/mitochondrial
   2 Ferricytochrome c [mitochondrion] + D-Lactate [cytoplasm] → 2 H+ [cytoplasm] + 2 Ferrocytochrome C [mitochondrion] + Pyruvate [cytoplasm]
   Genes: PAS_chr3_1021

6013. D-lactate dehydrogenase, cytosolic/mitochondrial
   2 Ferricytochrome c [mitochondrion] + D-Lactate [cytoplasm] → 2 H+ [cytoplasm] + 2 Ferrocytochrome C [mitochondrion] + Pyruvate [cytoplasm]
   Genes: PAS_chr3_0674

6014. episterol reversible transport
   episterol [extracellular] → episterol [cytoplasm]
   Genes: PAS_chr2-1_0280

6015. episterol reversible transport
   episterol [cytoplasm] → episterol [extracellular]
   Genes: PAS_chr2-1_0280

6016. L-arganine reversible transport via proton symport
   H+ [extracellular] + L-Arginine [extracellular] → H+ [cytoplasm] + L-Arginine [cytoplasm]
   Genes: PAS_chr1-4_0601

6017. L-arganine reversible transport via proton symport
   H+ [cytoplasm] + L-Arginine [cytoplasm] → H+ [extracellular] + L-Arginine [extracellular]
   Genes: PAS_chr1-4_0601

6018. L-arganine reversible transport via proton symport
   H+ [extracellular] + L-Arginine [extracellular] → H+ [cytoplasm] + L-Arginine [cytoplasm]
   Genes: PAS_chr1-1_0030

6019. L-arganine reversible transport via proton symport
   H+ [cytoplasm] + L-Arginine [cytoplasm] → H+ [extracellular] + L-Arginine [extracellular]
   Genes: PAS_chr1-1_0030

6020. L-arginine transport in via proton antiport (vacuolar)
   L-Arginine [cytoplasm] + H+ [vacuole] → H+ [cytoplasm] + L-Arginine [vacuole]
   Genes: PAS_chr3_0519

6021. L-asparagine reversible transport via proton symport
   L-Asparagine [extracellular] + H+ [extracellular] → H+ [cytoplasm] + L-Asparagine [cytoplasm]
   Genes: PAS_chr4_0287

6022. L-asparagine reversible transport via proton symport
   H+ [cytoplasm] + L-Asparagine [cytoplasm] → L-Asparagine [extracellular] + H+ [extracellular]
   Genes: PAS_chr4_0287

6023. L-asparagine reversible transport via proton symport
   L-Asparagine [extracellular] + H+ [extracellular] → H+ [cytoplasm] + L-Asparagine [cytoplasm]
   Genes: PAS_chr1-4_0479

6024. L-asparagine reversible transport via proton symport
   H+ [cytoplasm] + L-Asparagine [cytoplasm] → L-Asparagine [extracellular] + H+ [extracellular]
   Genes: PAS_chr1-4_0479

6025. L-asparagine reversible transport via proton symport
   L-Asparagine [extracellular] + H+ [extracellular] → H+ [cytoplasm] + L-Asparagine [cytoplasm]
   Genes: PAS_chr1-1_0203

6026. L-asparagine reversible transport via proton symport
   H+ [cytoplasm] + L-Asparagine [cytoplasm] → L-Asparagine [extracellular] + H+ [extracellular]
   Genes: PAS_chr1-1_0203

6027. L-asparagine reversible transport via proton symport
   L-Asparagine [extracellular] + H+ [extracellular] → H+ [cytoplasm] + L-Asparagine [cytoplasm]
   Genes: PAS_chr1-1_0030

6028. L-asparagine reversible transport via proton symport
   H+ [cytoplasm] + L-Asparagine [cytoplasm] → L-Asparagine [extracellular] + H+ [extracellular]
   Genes: PAS_chr1-1_0030

6029. L-asparagine transport in via proton antiport (vacuolar)
   L-Asparagine [cytoplasm] + H+ [vacuole] → H+ [cytoplasm] + L-Asparagine [vacuole]
   Genes: PAS_chr3_0226

6030. L-asparagine transport out via proton symport, vacuolar
   H+ [vacuole] + L-Asparagine [vacuole] → H+ [cytoplasm] + L-Asparagine [cytoplasm]
   Genes: PAS_chr3_0295

6031. L-asparagine transport, mitochondrial
   L-Asparagine [cytoplasm] → L-Asparagine [mitochondrion]
   Genes: PAS_chr3_0434

6032. L-asparagine transport, mitochondrial
   L-Asparagine [mitochondrion] → L-Asparagine [cytoplasm]
   Genes: PAS_chr3_0434

6033. L-asparagine transport out via proton symport, vacuolar
   H+ [vacuole] + L-Asparagine [vacuole] → H+ [cytoplasm] + L-Asparagine [cytoplasm]
   Genes: PAS_chr2-2_0343

6034. L-asparagine transport out via proton symport, vacuolar
   H+ [vacuole] + L-Asparagine [vacuole] → H+ [cytoplasm] + L-Asparagine [cytoplasm]
   Genes: PAS_chr3_0226

6035. L-cysteine reversible transport via proton symport
   H+ [extracellular] + L-Cysteine [extracellular] → H+ [cytoplasm] + L-Cysteine [cytoplasm]
   Genes: PAS_chr1-4_0479

6036. L-cysteine reversible transport via proton symport
   H+ [cytoplasm] + L-Cysteine [cytoplasm] → H+ [extracellular] + L-Cysteine [extracellular]
   Genes: PAS_chr1-4_0479

6037. L-cysteine reversible transport via proton symport
   H+ [extracellular] + L-Cysteine [extracellular] → H+ [cytoplasm] + L-Cysteine [cytoplasm]
   Genes: PAS_chr1-1_0203

6038. L-cysteine reversible transport via proton symport
   H+ [cytoplasm] + L-Cysteine [cytoplasm] → H+ [extracellular] + L-Cysteine [extracellular]
   Genes: PAS_chr1-1_0203

6039. L-cysteine reversible transport via proton symport
   H+ [extracellular] + L-Cysteine [extracellular] → H+ [cytoplasm] + L-Cysteine [cytoplasm]
   Genes: PAS_chr1-1_0030

6040. L-cysteine reversible transport via proton symport
   H+ [cytoplasm] + L-Cysteine [cytoplasm] → H+ [extracellular] + L-Cysteine [extracellular]
   Genes: PAS_chr1-1_0030

6041. L-cysteine mitochondrial permease
   L-Cysteine [cytoplasm] → L-Cysteine [mitochondrion]
   Genes: PAS_chr3_0434

6042. L-cysteine mitochondrial permease
   L-Cysteine [mitochondrion] → L-Cysteine [cytoplasm]
   Genes: PAS_chr3_0434

6043. deoxyhypusine synthase, cytosolic/mitochondrial
   H2O [cytoplasm] + Ubiquinone-6 [mitochondrion] + Spermidine [cytoplasm] → Ubiquinol-6 [mitochondrion] + 4-Aminobutanal [cytoplasm] + 1,3-Diaminopropane [cytoplasm]
   Genes: PAS_chr1-3_0211

6044. ergosterol reversible transport
   Ergosterol [extracellular] → Ergosterol [cytoplasm]
   Genes: PAS_chr2-1_0280

6045. ergosterol reversible transport
   Ergosterol [cytoplasm] → Ergosterol [extracellular]
   Genes: PAS_chr2-1_0280

6046. glycero-3-phosphocholine transport (extracellular to cytosol)
   sn-glycero-3-Phosphocholine [extracellular] → sn-glycero-3-Phosphocholine [cytoplasm]
   Genes: PAS_chr3_0141

6047. glycero-3-phosphocholine transport (extracellular to cytosol)
   sn-glycero-3-Phosphocholine [cytoplasm] → sn-glycero-3-Phosphocholine [extracellular]
   Genes: PAS_chr3_0141

6048. L-glutamine reversible transport via proton symport
   H+ [extracellular] + L-Glutamine [extracellular] → H+ [cytoplasm] + L-Glutamine [cytoplasm]
   Genes: PAS_chr4_0287

6049. L-glutamine reversible transport via proton symport
   H+ [cytoplasm] + L-Glutamine [cytoplasm] → H+ [extracellular] + L-Glutamine [extracellular]
   Genes: PAS_chr4_0287

6050. L-glutamine reversible transport via proton symport
   H+ [extracellular] + L-Glutamine [extracellular] → H+ [cytoplasm] + L-Glutamine [cytoplasm]
   Genes: PAS_chr1-4_0479

6051. L-glutamine reversible transport via proton symport
   H+ [cytoplasm] + L-Glutamine [cytoplasm] → H+ [extracellular] + L-Glutamine [extracellular]
   Genes: PAS_chr1-4_0479

6052. L-glutamine reversible transport via proton symport
   H+ [extracellular] + L-Glutamine [extracellular] → H+ [cytoplasm] + L-Glutamine [cytoplasm]
   Genes: PAS_chr1-1_0203

6053. L-glutamine reversible transport via proton symport
   H+ [cytoplasm] + L-Glutamine [cytoplasm] → H+ [extracellular] + L-Glutamine [extracellular]
   Genes: PAS_chr1-1_0203

6054. L-glutamine reversible transport via proton symport
   H+ [extracellular] + L-Glutamine [extracellular] → H+ [cytoplasm] + L-Glutamine [cytoplasm]
   Genes: PAS_chr1-1_0030

6055. L-glutamine reversible transport via proton symport
   H+ [cytoplasm] + L-Glutamine [cytoplasm] → H+ [extracellular] + L-Glutamine [extracellular]
   Genes: PAS_chr1-1_0030

6056. L-glutamine transport in via proton antiport (vacuolar)
   L-Glutamine [cytoplasm] + H+ [vacuole] → H+ [cytoplasm] + L-Glutamine [vacuole]
   Genes: PAS_chr3_0226

6057. L-glutamine transport out via proton symport, vacuolar
   H+ [vacuole] + L-Glutamine [vacuole] → H+ [cytoplasm] + L-Glutamine [cytoplasm]
   Genes: PAS_chr3_0295

6058. L-glutamine transport via electroneutral transporter
   L-Glutamine [cytoplasm] → L-Glutamine [mitochondrion]
   Genes: PAS_chr3_0434

6059. L-glutamine transport via electroneutral transporter
   L-Glutamine [mitochondrion] → L-Glutamine [cytoplasm]
   Genes: PAS_chr3_0434

6060. L-glutamine transport out via proton symport, vacuolar
   H+ [vacuole] + L-Glutamine [vacuole] → H+ [cytoplasm] + L-Glutamine [cytoplasm]
   Genes: PAS_chr2-2_0343

6061. L-glutamine transport out via proton symport, vacuolar
   H+ [vacuole] + L-Glutamine [vacuole] → H+ [cytoplasm] + L-Glutamine [cytoplasm]
   Genes: PAS_chr3_0226

6062. L-glutamine transport out via proton symport, vacuolar
   H+ [vacuole] + L-Glutamine [vacuole] → H+ [cytoplasm] + L-Glutamine [cytoplasm]
   Genes: PAS_chr2-2_0160

6063. glycine reversible transport via proton symport
   H+ [extracellular] + Glycine [extracellular] → H+ [cytoplasm] + Glycine [cytoplasm]
   Genes: PAS_chr4_0287

6064. glycine reversible transport via proton symport
   H+ [cytoplasm] + Glycine [cytoplasm] → H+ [extracellular] + Glycine [extracellular]
   Genes: PAS_chr4_0287

6065. glycine reversible transport via proton symport
   H+ [extracellular] + Glycine [extracellular] → H+ [cytoplasm] + Glycine [cytoplasm]
   Genes: PAS_chr1-4_0479

6066. glycine reversible transport via proton symport
   H+ [cytoplasm] + Glycine [cytoplasm] → H+ [extracellular] + Glycine [extracellular]
   Genes: PAS_chr1-4_0479

6067. glycine reversible transport via proton symport
   H+ [extracellular] + Glycine [extracellular] → H+ [cytoplasm] + Glycine [cytoplasm]
   Genes: PAS_chr2-1_0129

6068. glycine reversible transport via proton symport
   H+ [cytoplasm] + Glycine [cytoplasm] → H+ [extracellular] + Glycine [extracellular]
   Genes: PAS_chr2-1_0129

6069. glycine reversible transport via proton symport
   H+ [extracellular] + Glycine [extracellular] → H+ [cytoplasm] + Glycine [cytoplasm]
   Genes: PAS_chr1-1_0030

6070. glycine reversible transport via proton symport
   H+ [cytoplasm] + Glycine [cytoplasm] → H+ [extracellular] + Glycine [extracellular]
   Genes: PAS_chr1-1_0030

6071. glycine reversible transport via proton symport
   H+ [extracellular] + Glycine [extracellular] → H+ [cytoplasm] + Glycine [cytoplasm]
   Genes: PAS_chr2-1_0659

6072. glycine reversible transport via proton symport
   H+ [cytoplasm] + Glycine [cytoplasm] → H+ [extracellular] + Glycine [extracellular]
   Genes: PAS_chr2-1_0659

6073. glycine passive transport to mitochondria
   Glycine [cytoplasm] → Glycine [mitochondrion]
   Genes: PAS_chr3_0434

6074. glycine passive transport to mitochondria
   Glycine [mitochondrion] → Glycine [cytoplasm]
   Genes: PAS_chr3_0434

6075. guanine reversible transport via proton symport
   H+ [extracellular] + Guanine [extracellular] → H+ [cytoplasm] + Guanine [cytoplasm]
   Genes: PAS_chr1-3_0153

6076. guanine reversible transport via proton symport
   H+ [cytoplasm] + Guanine [cytoplasm] → H+ [extracellular] + Guanine [extracellular]
   Genes: PAS_chr1-3_0153

6077. guanine reversible transport via proton symport
   H+ [extracellular] + Guanine [extracellular] → H+ [cytoplasm] + Guanine [cytoplasm]
   Genes: PAS_chr4_0514

6078. guanine reversible transport via proton symport
   H+ [cytoplasm] + Guanine [cytoplasm] → H+ [extracellular] + Guanine [extracellular]
   Genes: PAS_chr4_0514

6079. L-histidine reversible transport via proton symport
   H+ [extracellular] + L-Histidine [extracellular] → H+ [cytoplasm] + L-Histidine [cytoplasm]
   Genes: PAS_chr1-4_0479

6080. L-histidine reversible transport via proton symport
   H+ [cytoplasm] + L-Histidine [cytoplasm] → H+ [extracellular] + L-Histidine [extracellular]
   Genes: PAS_chr1-4_0479

6081. L-histidine reversible transport via proton symport
   H+ [extracellular] + L-Histidine [extracellular] → H+ [cytoplasm] + L-Histidine [cytoplasm]
   Genes: PAS_chr1-1_0203

6082. L-histidine reversible transport via proton symport
   H+ [cytoplasm] + L-Histidine [cytoplasm] → H+ [extracellular] + L-Histidine [extracellular]
   Genes: PAS_chr1-1_0203

6083. L-histidine reversible transport via proton symport
   H+ [extracellular] + L-Histidine [extracellular] → H+ [cytoplasm] + L-Histidine [cytoplasm]
   Genes: PAS_chr1-1_0030

6084. L-histidine reversible transport via proton symport
   H+ [cytoplasm] + L-Histidine [cytoplasm] → H+ [extracellular] + L-Histidine [extracellular]
   Genes: PAS_chr1-1_0030

6085. L-histidine transport in via proton antiport (vacuolar)
   L-Histidine [cytoplasm] + H+ [vacuole] → H+ [cytoplasm] + L-Histidine [vacuole]
   Genes: PAS_chr3_0519

6086. L-histidine transport in via proton antiport (vacuolar)
   L-Histidine [cytoplasm] + H+ [vacuole] → H+ [cytoplasm] + L-Histidine [vacuole]
   Genes: PAS_chr1-3_0206

6087. L-histidine transport in via proton antiport (vacuolar)
   L-Histidine [cytoplasm] + H+ [vacuole] → H+ [cytoplasm] + L-Histidine [vacuole]
   Genes: PAS_chr3_1201

6088. L-leucine reversible transport via proton symport
   H+ [extracellular] + L-Leucine [extracellular] → H+ [cytoplasm] + L-Leucine [cytoplasm]
   Genes: PAS_chr1-4_0479

6089. L-leucine reversible transport via proton symport
   H+ [cytoplasm] + L-Leucine [cytoplasm] → H+ [extracellular] + L-Leucine [extracellular]
   Genes: PAS_chr1-4_0479

6090. L-leucine reversible transport via proton symport
   H+ [extracellular] + L-Leucine [extracellular] → H+ [cytoplasm] + L-Leucine [cytoplasm]
   Genes: PAS_chr1-1_0203

6091. L-leucine reversible transport via proton symport
   H+ [cytoplasm] + L-Leucine [cytoplasm] → H+ [extracellular] + L-Leucine [extracellular]
   Genes: PAS_chr1-1_0203

6092. L-leucine reversible transport via proton symport
   H+ [extracellular] + L-Leucine [extracellular] → H+ [cytoplasm] + L-Leucine [cytoplasm]
   Genes: PAS_chr1-1_0030

6093. L-leucine reversible transport via proton symport
   H+ [cytoplasm] + L-Leucine [cytoplasm] → H+ [extracellular] + L-Leucine [extracellular]
   Genes: PAS_chr1-1_0030

6094. L-leucine transport in via proton antiport (vacuolar)
   L-Leucine [cytoplasm] + H+ [vacuole] → H+ [cytoplasm] + L-Leucine [vacuole]
   Genes: PAS_chr3_0226

6095. L-leucine transport out via proton symport, vacuolar
   H+ [vacuole] + L-Leucine [vacuole] → H+ [cytoplasm] + L-Leucine [cytoplasm]
   Genes: PAS_chr3_0295

6096. L-leucine transport out via proton symport, vacuolar
   H+ [vacuole] + L-Leucine [vacuole] → H+ [cytoplasm] + L-Leucine [cytoplasm]
   Genes: PAS_chr2-2_0343

6097. L-lactate reversible transport via proton symport
   H+ [extracellular] + L-Lactate [extracellular] → H+ [cytoplasm] + L-Lactate [cytoplasm]
   Genes: PAS_chr3_0440 Closed in the default model.

6098. (S)-Lactate permease
   L-Lactate [cytoplasm] → L-Lactate [extracellular]
   Genes: PAS_chr3_0440

6099. (S)-Lactate permease
   L-Lactate [extracellular] → L-Lactate [cytoplasm]
   Genes: PAS_chr3_0440

6100. L-lysine reversible transport via proton symport
   H+ [extracellular] + L-Lysine [extracellular] → H+ [cytoplasm] + L-Lysine [cytoplasm]
   Genes: PAS_chr1-1_0030

6101. L-lysine reversible transport via proton symport
   H+ [cytoplasm] + L-Lysine [cytoplasm] → H+ [extracellular] + L-Lysine [extracellular]
   Genes: PAS_chr1-1_0030

6102. L-lysine reversible transport via proton symport
   H+ [extracellular] + L-Lysine [extracellular] → H+ [cytoplasm] + L-Lysine [cytoplasm]
   Genes: PAS_chr1-1_0341

6103. L-lysine reversible transport via proton symport
   H+ [cytoplasm] + L-Lysine [cytoplasm] → H+ [extracellular] + L-Lysine [extracellular]
   Genes: PAS_chr1-1_0341

6104. L-lysine transport in via proton antiport (vacuolar)
   L-Lysine [cytoplasm] + H+ [vacuole] → H+ [cytoplasm] + L-Lysine [vacuole]
   Genes: PAS_chr3_0519

6105. L-lysine transport in via proton antiport (vacuolar)
   L-Lysine [cytoplasm] + H+ [vacuole] → H+ [cytoplasm] + L-Lysine [vacuole]
   Genes: PAS_chr1-3_0206

6106. L-lysine transport in via proton antiport (vacuolar)
   L-Lysine [cytoplasm] + H+ [vacuole] → H+ [cytoplasm] + L-Lysine [vacuole]
   Genes: PAS_chr3_1201

6107. L-methionine reversible transport via proton symport
   H+ [extracellular] + L-Methionine [extracellular] → H+ [cytoplasm] + L-Methionine [cytoplasm]
   Genes: PAS_chr2-1_0351

6108. L-methionine reversible transport via proton symport
   H+ [cytoplasm] + L-Methionine [cytoplasm] → H+ [extracellular] + L-Methionine [extracellular]
   Genes: PAS_chr2-1_0351

6109. L-methionine reversible transport via proton symport
   H+ [extracellular] + L-Methionine [extracellular] → H+ [cytoplasm] + L-Methionine [cytoplasm]
   Genes: PAS_chr1-1_0221

6110. L-methionine reversible transport via proton symport
   H+ [cytoplasm] + L-Methionine [cytoplasm] → H+ [extracellular] + L-Methionine [extracellular]
   Genes: PAS_chr1-1_0221

6111. L-methionine reversible transport via proton symport
   H+ [extracellular] + L-Methionine [extracellular] → H+ [cytoplasm] + L-Methionine [cytoplasm]
   Genes: PAS_chr1-4_0479

6112. L-methionine reversible transport via proton symport
   H+ [cytoplasm] + L-Methionine [cytoplasm] → H+ [extracellular] + L-Methionine [extracellular]
   Genes: PAS_chr1-4_0479

6113. L-methionine reversible transport via proton symport
   H+ [extracellular] + L-Methionine [extracellular] → H+ [cytoplasm] + L-Methionine [cytoplasm]
   Genes: PAS_chr1-1_0203

6114. L-methionine reversible transport via proton symport
   H+ [cytoplasm] + L-Methionine [cytoplasm] → H+ [extracellular] + L-Methionine [extracellular]
   Genes: PAS_chr1-1_0203

6115. L-methionine reversible transport via proton symport
   H+ [extracellular] + L-Methionine [extracellular] → H+ [cytoplasm] + L-Methionine [cytoplasm]
   Genes: PAS_chr1-1_0030

6116. L-methionine reversible transport via proton symport
   H+ [cytoplasm] + L-Methionine [cytoplasm] → H+ [extracellular] + L-Methionine [extracellular]
   Genes: PAS_chr1-1_0030

6117. L-methionine reversible transport via proton symport
   H+ [extracellular] + L-Methionine [extracellular] → H+ [cytoplasm] + L-Methionine [cytoplasm]
   Genes: PAS_chr3_0018

6118. L-methionine reversible transport via proton symport
   H+ [cytoplasm] + L-Methionine [cytoplasm] → H+ [extracellular] + L-Methionine [extracellular]
   Genes: PAS_chr3_0018

6119. L-methionine reversible transport via proton symport
   H+ [extracellular] + L-Methionine [extracellular] → H+ [cytoplasm] + L-Methionine [cytoplasm]
   Genes: PAS_chr4_0111

6120. L-methionine reversible transport via proton symport
   H+ [cytoplasm] + L-Methionine [cytoplasm] → H+ [extracellular] + L-Methionine [extracellular]
   Genes: PAS_chr4_0111

6121. L-methionine mitochondrial permease
   L-Methionine [cytoplasm] → L-Methionine [mitochondrion]
   Genes: PAS_chr3_0434 Closed in the default model.

6122. L-methionine mitochondrial permease
   L-Methionine [mitochondrion] → L-Methionine [cytoplasm]
   Genes: PAS_chr3_0434

6123. L-phenylalanine reversible transport via proton symport
   H+ [extracellular] + L-Phenylalanine [extracellular] → H+ [cytoplasm] + L-Phenylalanine [cytoplasm]
   Genes: PAS_chr1-4_0479

6124. L-phenylalanine reversible transport via proton symport
   H+ [cytoplasm] + L-Phenylalanine [cytoplasm] → H+ [extracellular] + L-Phenylalanine [extracellular]
   Genes: PAS_chr1-4_0479

6125. L-phenylalanine reversible transport via proton symport
   H+ [extracellular] + L-Phenylalanine [extracellular] → H+ [cytoplasm] + L-Phenylalanine [cytoplasm]
   Genes: PAS_chr1-1_0030

6126. L-phenylalanine reversible transport via proton symport
   H+ [cytoplasm] + L-Phenylalanine [cytoplasm] → H+ [extracellular] + L-Phenylalanine [extracellular]
   Genes: PAS_chr1-1_0030

6127. Pantothenate reversible transport via proton symport
   H+ [extracellular] + (R)-Pantothenate [extracellular] → H+ [cytoplasm] + (R)-Pantothenate [cytoplasm]
   Genes: PAS_c034_0024

6128. Pantothenate reversible transport via proton symport
   H+ [cytoplasm] + (R)-Pantothenate [cytoplasm] → H+ [extracellular] + (R)-Pantothenate [extracellular]
   Genes: PAS_c034_0024

6129. L-proline reversible transport via proton symport
   H+ [extracellular] + L-Proline [extracellular] → H+ [cytoplasm] + L-Proline [cytoplasm]
   Genes: PAS_chr2-1_0129

6130. L-proline reversible transport via proton symport
   H+ [cytoplasm] + L-Proline [cytoplasm] → H+ [extracellular] + L-Proline [extracellular]
   Genes: PAS_chr2-1_0129

6131. L-proline reversible transport via proton symport
   H+ [extracellular] + L-Proline [extracellular] → H+ [cytoplasm] + L-Proline [cytoplasm]
   Genes: PAS_chr1-1_0030

6132. L-proline reversible transport via proton symport
   H+ [cytoplasm] + L-Proline [cytoplasm] → H+ [extracellular] + L-Proline [extracellular]
   Genes: PAS_chr1-1_0030

6133. L-proline reversible transport via proton symport
   H+ [extracellular] + L-Proline [extracellular] → H+ [cytoplasm] + L-Proline [cytoplasm]
   Genes: PAS_chr2-1_0659

6134. L-proline reversible transport via proton symport
   H+ [cytoplasm] + L-Proline [cytoplasm] → H+ [extracellular] + L-Proline [extracellular]
   Genes: PAS_chr2-1_0659

6135. L-proline transport, mitochondrial
   L-Proline [cytoplasm] → L-Proline [mitochondrion]
   Genes: PAS_chr3_0434

6136. L-proline transport, mitochondrial
   L-Proline [mitochondrion] → L-Proline [cytoplasm]
   Genes: PAS_chr3_0434

6137. L-serine reversible transport via proton symport
   H+ [extracellular] + L-Serine [extracellular] → H+ [cytoplasm] + L-Serine [cytoplasm]
   Genes: PAS_chr4_0287

6138. L-serine reversible transport via proton symport
   H+ [cytoplasm] + L-Serine [cytoplasm] → H+ [extracellular] + L-Serine [extracellular]
   Genes: PAS_chr4_0287

6139. L-serine reversible transport via proton symport
   H+ [extracellular] + L-Serine [extracellular] → H+ [cytoplasm] + L-Serine [cytoplasm]
   Genes: PAS_chr1-4_0479

6140. L-serine reversible transport via proton symport
   H+ [cytoplasm] + L-Serine [cytoplasm] → H+ [extracellular] + L-Serine [extracellular]
   Genes: PAS_chr1-4_0479

6141. L-serine reversible transport via proton symport
   H+ [extracellular] + L-Serine [extracellular] → H+ [cytoplasm] + L-Serine [cytoplasm]
   Genes: PAS_chr1-1_0203

6142. L-serine reversible transport via proton symport
   H+ [cytoplasm] + L-Serine [cytoplasm] → H+ [extracellular] + L-Serine [extracellular]
   Genes: PAS_chr1-1_0203

6143. L-serine reversible transport via proton symport
   H+ [extracellular] + L-Serine [extracellular] → H+ [cytoplasm] + L-Serine [cytoplasm]
   Genes: PAS_chr1-4_0601

6144. L-serine reversible transport via proton symport
   H+ [cytoplasm] + L-Serine [cytoplasm] → H+ [extracellular] + L-Serine [extracellular]
   Genes: PAS_chr1-4_0601

6145. L-serine reversible transport via proton symport
   H+ [extracellular] + L-Serine [extracellular] → H+ [cytoplasm] + L-Serine [cytoplasm]
   Genes: PAS_chr1-1_0030

6146. L-serine reversible transport via proton symport
   H+ [cytoplasm] + L-Serine [cytoplasm] → H+ [extracellular] + L-Serine [extracellular]
   Genes: PAS_chr1-1_0030

6147. L-Serine mitochondrial permease
   L-Serine [cytoplasm] → L-Serine [mitochondrion]
   Genes: PAS_chr3_0434

6148. L-threonine reversible transport via proton symport
   H+ [extracellular] + L-Threonine [extracellular] → H+ [cytoplasm] + L-Threonine [cytoplasm]
   Genes: PAS_chr1-4_0479

6149. L-threonine reversible transport via proton symport
   H+ [cytoplasm] + L-Threonine [cytoplasm] → H+ [extracellular] + L-Threonine [extracellular]
   Genes: PAS_chr1-4_0479

6150. L-threonine reversible transport via proton symport
   H+ [extracellular] + L-Threonine [extracellular] → H+ [cytoplasm] + L-Threonine [cytoplasm]
   Genes: PAS_chr1-1_0203

6151. L-threonine reversible transport via proton symport
   H+ [cytoplasm] + L-Threonine [cytoplasm] → H+ [extracellular] + L-Threonine [extracellular]
   Genes: PAS_chr1-1_0203

6152. L-threonine reversible transport via proton symport
   H+ [extracellular] + L-Threonine [extracellular] → H+ [cytoplasm] + L-Threonine [cytoplasm]
   Genes: PAS_chr1-1_0030

6153. L-threonine reversible transport via proton symport
   H+ [cytoplasm] + L-Threonine [cytoplasm] → H+ [extracellular] + L-Threonine [extracellular]
   Genes: PAS_chr1-1_0030

6154. L-threonine mitochondrial permease
   L-Threonine [cytoplasm] → L-Threonine [mitochondrion]
   Genes: PAS_chr3_0434

6155. L-tryptophan reversible transport via proton symport
   H+ [extracellular] + L-Tryptophan [extracellular] → H+ [cytoplasm] + L-Tryptophan [cytoplasm]
   Genes: PAS_chr1-4_0479

6156. L-tryptophan reversible transport via proton symport
   H+ [cytoplasm] + L-Tryptophan [cytoplasm] → H+ [extracellular] + L-Tryptophan [extracellular]
   Genes: PAS_chr1-4_0479

6157. L-tryptophan reversible transport via proton symport
   H+ [extracellular] + L-Tryptophan [extracellular] → H+ [cytoplasm] + L-Tryptophan [cytoplasm]
   Genes: PAS_chr1-1_0030

6158. L-tryptophan reversible transport via proton symport
   H+ [cytoplasm] + L-Tryptophan [cytoplasm] → H+ [extracellular] + L-Tryptophan [extracellular]
   Genes: PAS_chr1-1_0030

6159. L-tryptophan transport
   L-Tryptophan [cytoplasm] → L-Tryptophan [mitochondrion]
   Genes: PAS_chr3_0434

6160. L-tyrosine reversible transport via proton symport
   H+ [extracellular] + L-Tyrosine [extracellular] → H+ [cytoplasm] + L-Tyrosine [cytoplasm]
   Genes: PAS_chr1-4_0479

6161. L-tyrosine reversible transport via proton symport
   H+ [cytoplasm] + L-Tyrosine [cytoplasm] → H+ [extracellular] + L-Tyrosine [extracellular]
   Genes: PAS_chr1-4_0479

6162. L-tyrosine reversible transport via proton symport
   H+ [extracellular] + L-Tyrosine [extracellular] → H+ [cytoplasm] + L-Tyrosine [cytoplasm]
   Genes: PAS_chr1-1_0030

6163. L-tyrosine reversible transport via proton symport
   H+ [cytoplasm] + L-Tyrosine [cytoplasm] → H+ [extracellular] + L-Tyrosine [extracellular]
   Genes: PAS_chr1-1_0030

6164. L-tyrosine transport
   L-Tyrosine [cytoplasm] → L-Tyrosine [mitochondrion]
   Genes: PAS_chr3_0434

6165. L-tyrosine transport in via proton antiport (vacuolar)
   L-Tyrosine [cytoplasm] + H+ [vacuole] → H+ [cytoplasm] + L-Tyrosine [vacuole]
   Genes: PAS_chr3_0519

6166. L-tyrosine transport out via proton symport, vacuolar
   H+ [vacuole] + L-Tyrosine [vacuole] → H+ [cytoplasm] + L-Tyrosine [cytoplasm]
   Genes: PAS_chr3_0295

6167. L-tyrosine transport in via proton antiport (vacuolar)
   L-Tyrosine [cytoplasm] + H+ [vacuole] → H+ [cytoplasm] + L-Tyrosine [vacuole]
   Genes: PAS_chr3_0226

6168. L-tyrosine transport out via proton symport, vacuolar
   H+ [vacuole] + L-Tyrosine [vacuole] → H+ [cytoplasm] + L-Tyrosine [cytoplasm]
   Genes: PAS_chr2-2_0343

6169. L-tyrosine transport in via proton antiport (vacuolar)
   L-Tyrosine [cytoplasm] + H+ [vacuole] → H+ [cytoplasm] + L-Tyrosine [vacuole]
   Genes: PAS_chr3_1201

6170. urea reversible transport via proton symport (2 H+)
   2 H+ [extracellular] + Urea [extracellular] → 2 H+ [cytoplasm] + Urea [cytoplasm]
   Genes: PAS_chr2-1_0055

6171. urea reversible transport via proton symport (2 H+)
   2 H+ [cytoplasm] + Urea [cytoplasm] → 2 H+ [extracellular] + Urea [extracellular]
   Genes: PAS_chr2-1_0055

6172. Urea transport via facilitate diffusion
   Urea [cytoplasm] → Urea [extracellular]
   Genes: PAS_chr2-1_0055 Closed in the default model.

6173. Urea transport via facilitate diffusion
   Urea [cytoplasm] → Urea [extracellular]
   Genes: PAS_chr3_0024 Closed in the default model.

6174. Urea transport via facilitate diffusion
   Urea [cytoplasm] → Urea [extracellular]
   Genes: PAS_chr3_0282 Closed in the default model.

6175. Urea transport via facilitate diffusion
   Urea [cytoplasm] → Urea [extracellular]
   Genes: PAS_chr4_0439 Closed in the default model.

6176. L-valine reversible transport via proton symport
   H+ [extracellular] + L-Valine [extracellular] → H+ [cytoplasm] + L-Valine [cytoplasm]
   Genes: PAS_chr1-4_0479

6177. L-valine reversible transport via proton symport
   H+ [cytoplasm] + L-Valine [cytoplasm] → H+ [extracellular] + L-Valine [extracellular]
   Genes: PAS_chr1-4_0479

6178. L-valine reversible transport via proton symport
   H+ [extracellular] + L-Valine [extracellular] → H+ [cytoplasm] + L-Valine [cytoplasm]
   Genes: PAS_chr1-1_0030

6179. L-valine reversible transport via proton symport
   H+ [cytoplasm] + L-Valine [cytoplasm] → H+ [extracellular] + L-Valine [extracellular]
   Genes: PAS_chr1-1_0030

6180. Valine reversible mitochondrial transport
   L-Valine [cytoplasm] → L-Valine [mitochondrion]
   Genes: PAS_chr3_0434

6181. zymosterol reversible transport
   zymosterol [extracellular] → zymosterol [cytoplasm]
   Genes: PAS_chr2-1_0280

6182. zymosterol reversible transport
   zymosterol [cytoplasm] → zymosterol [extracellular]
   Genes: PAS_chr2-1_0280

6183. fecosterol reversible transport
   fecosterol [extracellular] → fecosterol [cytoplasm]
   Genes: PAS_chr2-1_0280

6184. fecosterol reversible transport
   fecosterol [cytoplasm] → fecosterol [extracellular]
   Genes: PAS_chr2-1_0280

6185. glycero-3-phospho-1-inositol transport (extracellular to cytosol)
   sn-Glycero-3-phospho-1-inositol [extracellular] → sn-Glycero-3-phospho-1-inositol [cytoplasm]
   Genes: PAS_chr3_0141

6186. glycero-3-phospho-1-inositol transport (extracellular to cytosol)
   sn-Glycero-3-phospho-1-inositol [cytoplasm] → sn-Glycero-3-phospho-1-inositol [extracellular]
   Genes: PAS_chr3_0141

6187. glycerol transport via symport
   H+ [extracellular] + Glycerol [extracellular] → H+ [cytoplasm] + Glycerol [cytoplasm]
   Genes: PAS_chr1-1_0069 Closed in the default model.

6188. glycerol transport via channel
   Glycerol [cytoplasm] → Glycerol [extracellular]
   Genes: PAS_chr3_1099

6189. glycerol transport via channel
   Glycerol [extracellular] → Glycerol [cytoplasm]
   Genes: PAS_chr3_1099

6190. glycerol transport via channel
   Glycerol [cytoplasm] → Glycerol [extracellular]
   Genes: PAS_chr4_0269

6191. glycerol transport via channel
   Glycerol [extracellular] → Glycerol [cytoplasm]
   Genes: PAS_chr4_0269

6192. glycerol transport via channel
   Glycerol [cytoplasm] → Glycerol [extracellular]
   Genes: PAS_chr4_0784

6193. glycerol transport via channel
   Glycerol [extracellular] → Glycerol [cytoplasm]
   Genes: PAS_chr4_0784

6194. lanosterol reversible transport
   Lanosterol [extracellular] → Lanosterol [cytoplasm]
   Genes: PAS_chr2-1_0280

6195. lanosterol reversible transport
   Lanosterol [cytoplasm] → Lanosterol [extracellular]
   Genes: PAS_chr2-1_0280

6196. Nicotinic acid transport
   Nicotinate [extracellular] → Nicotinate [cytoplasm]
   Genes: PAS_chr1-1_0354

6197. Nicotinic acid transport
   Nicotinate [cytoplasm] → Nicotinate [extracellular]
   Genes: PAS_chr1-1_0354

6198. putrescine transport in via proton antiport, irreversible
   H+ [cytoplasm] + Putrescine [extracellular] → H+ [extracellular] + Putrescine [cytoplasm]
   Genes: PAS_chr1-4_0194

6199. putrescine excretion (cytosol to extracellular)
   Putrescine [cytoplasm] → Putrescine [extracellular]
   Genes: PAS_chr2-2_0101 Closed in the default model.

6200. putrescine transport in via proton antiport, irreversible
   H+ [cytoplasm] + Putrescine [extracellular] → H+ [extracellular] + Putrescine [cytoplasm]
   Genes: PAS_chr4_0836

6201. spermidine transport in via proton antiport
   H+ [cytoplasm] + Spermidine [extracellular] → H+ [extracellular] + Spermidine [cytoplasm]
   Genes: PAS_chr1-4_0194

6202. spermidine excretion (cytosol to extracellular)
   Spermidine [cytoplasm] → Spermidine [extracellular]
   Genes: PAS_chr2-2_0101 Closed in the default model.

6203. spermidine transport in via proton antiport
   H+ [cytoplasm] + Spermidine [extracellular] → H+ [extracellular] + Spermidine [cytoplasm]
   Genes: PAS_chr4_0836

6204. (R)-Lactate permease
   D-Lactate [extracellular] → D-Lactate [cytoplasm]
   Genes: PAS_chr3_0440

6205. (R)-Lactate permease
   D-Lactate [cytoplasm] → D-Lactate [extracellular]
   Genes: PAS_chr3_0440

6206. D-lactate transport via proton symport
   H+ [extracellular] + D-Lactate [extracellular] → H+ [cytoplasm] + D-Lactate [cytoplasm]
   Genes: PAS_chr3_0440 Closed in the default model.

6207. h2s transport (diffusion)
   Hydrogen sulfide [mitochondrion] → Hydrogen sulfide [cytoplasm]
   Genes: PAS_chr1-1_0081

6208. h2s transport (diffusion)
   Hydrogen sulfide [cytoplasm] → Hydrogen sulfide [mitochondrion]
   Genes: PAS_chr1-1_0081

6209. Mitochondrial membrane transporter
   2-(alpha-Hydroxyethyl)thiamine diphosphate [cytoplasm] → 2-(alpha-Hydroxyethyl)thiamine diphosphate [mitochondrion]
   Genes: PAS_chr3_0756

6210. Mitochondrial membrane transporter
   2-(alpha-Hydroxyethyl)thiamine diphosphate [mitochondrion] → 2-(alpha-Hydroxyethyl)thiamine diphosphate [cytoplasm]
   Genes: PAS_chr3_0756

6211. phosphate transport via hydroxide ion symport, mitochondrial
   Phosphate [cytoplasm] + hydroxide ion [mitochondrion] → Phosphate [mitochondrion] + hydroxide ion [cytoplasm]
   Genes: PAS_chr4_0488

6212. phosphate transport via hydroxide ion symport, mitochondrial
   Phosphate [mitochondrion] + hydroxide ion [cytoplasm] → Phosphate [cytoplasm] + hydroxide ion [mitochondrion]
   Genes: PAS_chr4_0488

Subsystem: Transport